# Degradation of aromatic compounds - Rhodococcus sp. RCBS9
KEGG pathway rhrc01220
Organism: Rhodococcus sp. RCBS9 (Prokaryotes > Bacteria > Actinomycetota > Rhodococcus)
Projected from a reference pathway through KEGG orthologs, so not all of it need apply to this organism.
Only part of this genome's gene assignments is listed here.
Class: Pathway map

## Benzoate degradation, benzoate => catechol / methylbenzoate => methylcatechol (module M00551, complete in this genome)
1) Benzoate => (1R,6S)-1,6-Dihydroxycyclohexa-2,4-diene-1-carboxylate. Benzoate + NADH + H+ + Oxygen <=> (1R,6S)-1,6-Dihydroxycyclohexa-2,4-diene-1-carboxylate + NAD+ (R05621, EC 1.14.12.10). Catalysed by benzoate/toluate 1,2-dioxygenase subunit alpha: benA (P0M12_09140); benzoate/toluate 1,2-dioxygenase subunit beta: benB (P0M12_09145); benzoate/toluate 1,2-dioxygenase reductase component: benC (P0M12_09150).
2) (1R,6S)-1,6-Dihydroxycyclohexa-2,4-diene-1-carboxylate => Catechol. Reaction R00813.
3) New starting compound: Toluate => cis-1,2-Dihydroxy-4-methylcyclohexa-3,5-diene-1-carboxylate. Toluate + Oxygen + NADH + H+ <=> cis-1,2-Dihydroxy-4-methylcyclohexa-3,5-diene-1-carboxylate + NAD+ (R05290, EC 1.14.12.-). Catalysed by benzoate/toluate 1,2-dioxygenase subunit alpha: benA; benzoate/toluate 1,2-dioxygenase subunit beta: benB; benzoate/toluate 1,2-dioxygenase reductase component: benC.
4) cis-1,2-Dihydroxy-4-methylcyclohexa-3,5-diene-1-carboxylate => 4-Methylcatechol. Reaction R05292.
5) New starting compound: o-Toluate => 1,2-Dihydroxy-6-methylcyclohexa-3,5-dienecarboxylate. o-Toluate + Oxygen + NADH + H+ <=> 1,2-Dihydroxy-6-methylcyclohexa-3,5-dienecarboxylate + NAD+ (R05428, EC 1.14.12.-). Catalysed by benzoate/toluate 1,2-dioxygenase subunit alpha: benA; benzoate/toluate 1,2-dioxygenase subunit beta: benB; benzoate/toluate 1,2-dioxygenase reductase component: benC.
6) 1,2-Dihydroxy-6-methylcyclohexa-3,5-dienecarboxylate => 2,3-Dihydroxytoluene. Reaction R05314.
7) New starting compound: m-Methylbenzoate => 1,6-Dihydroxy-5-methylcyclohexa-2,4-dienecarboxylate. m-Methylbenzoate + NADH + Oxygen + H+ <=> 1,6-Dihydroxy-5-methylcyclohexa-2,4-dienecarboxylate + NAD+ (R05665, EC 1.14.12.-). Catalysed by benzoate/toluate 1,2-dioxygenase subunit alpha: benA; benzoate/toluate 1,2-dioxygenase subunit beta: benB; benzoate/toluate 1,2-dioxygenase reductase component: benC.
8) 1,6-Dihydroxy-5-methylcyclohexa-2,4-dienecarboxylate => 2,3-Dihydroxytoluene. Reaction R05309.

## Catechol ortho-cleavage, catechol => 3-oxoadipate (module M00568, partly present)
1) Catechol => cis,cis-Muconate. Catechol + Oxygen <=> cis,cis-Muconate (R00817, EC 1.13.11.1). Catalysed by catechol 1,2-dioxygenase: catA (P0M12_09115).
2) cis,cis-Muconate => (S)-5-Oxo-2,5-dihydrofuran-2-acetate. Reaction R06989.
3) (S)-5-Oxo-2,5-dihydrofuran-2-acetate <=> 2-Oxo-2,3-dihydrofuran-5-acetate (R06990, EC 5.3.3.4). Catalysed by muconolactone D-isomerase: catC (P0M12_09105).
4) 2-Oxo-2,3-dihydrofuran-5-acetate => 3-Oxoadipate. 2-Oxo-2,3-dihydrofuran-5-acetate + H2O <=> 3-Oxoadipate (R02991, EC 3.1.1.24). Catalysed by 3-oxoadipate enol-lactonase / 4-carboxymuconolactone decarboxylase: pcaD (P0M12_08360).

## Further reactions
- 4-Hydroxy-2-oxopentanoate => Pyruvate + Acetaldehyde. Acetaldehyde + Pyruvate <=> 4-Hydroxy-2-oxopentanoate (R00750, EC 4.1.3.39). Catalysed by 4-hydroxy 2-oxovalerate aldolase: dmpG (P0M12_10855), dmpG (P0M12_16315).
- trans-2,3-Dihydroxycinnamate => 2-Hydroxy-6-ketononatrienedioate. trans-2,3-Dihydroxycinnamate + Oxygen <=> 2-Hydroxy-6-ketononatrienedioate (R06788, EC 1.13.11.16). Catalysed by 2,3-dihydroxyphenylpropionate 1,2-dioxygenase: P0M12_13905.
- 2-Hydroxy-6-ketononatrienedioate => 2-Hydroxy-2,4-pentadienoate. 2-Hydroxy-6-ketononatrienedioate + H2O <=> 2-Hydroxy-2,4-pentadienoate + Fumarate (R06789, EC 3.7.1.14). Catalysed by 2-hydroxy-6-oxonona-2,4-dienedioate hydrolase: P0M12_13910.
- p-Tolualdehyde => Toluate. p-Tolualdehyde + NADP+ + H2O <=> Toluate + NADPH + H+ (R05289, EC 1.2.1.28). Catalysed by benzaldehyde dehydrogenase (NAD): P0M12_09915.
- 2-Methylbenzaldehyde => o-Toluate. 2-Methylbenzaldehyde + NADP+ + H2O <=> o-Toluate + NADPH + H+ (R05663, EC 1.2.1.28). Catalysed by benzaldehyde dehydrogenase (NAD): P0M12_09915.
- 3-Methylbenzaldehyde => m-Methylbenzoate. 3-Methylbenzaldehyde + NADP+ + H2O <=> m-Methylbenzoate + NADPH + H+ (R05664, EC 1.2.1.28). Catalysed by benzaldehyde dehydrogenase (NAD): P0M12_09915.
- Benzaldehyde => Benzoate. Benzaldehyde + NAD+ + H2O <=> Benzoate + NADH + H+ (R01419, EC 1.2.1.28). Catalysed by benzaldehyde dehydrogenase (NAD): P0M12_09915.
- Succinate + 2-Hydroxy-2,4-pentadienoate => 2-Hydroxy-6-oxonona-2,4-diene-1,9-dioate. 2-Hydroxy-2,4-pentadienoate + Succinate <=> 2-Hydroxy-6-oxonona-2,4-diene-1,9-dioate + H2O (R02603, EC 3.7.1.14). Catalysed by 2-hydroxy-6-oxonona-2,4-dienedioate hydrolase: P0M12_13910.
- 4-Methylcatechol => 3-Methyl-cis,cis-hexadienedioate. 4-Methylcatechol + Oxygen <=> 3-Methyl-cis,cis-hexadienedioate (R05299, EC 1.13.11.1). Catalysed by catechol 1,2-dioxygenase: catA.
- Toluate => cis-1,2-Dihydroxy-4-methylcyclohexa-3,5-diene-1-carboxylate. Toluate + Oxygen + NADPH + H+ <=> cis-1,2-Dihydroxy-4-methylcyclohexa-3,5-diene-1-carboxylate + NADP+ (R05291, EC 1.14.12.-). Catalysed by benzoate/toluate 1,2-dioxygenase subunit alpha: benA; benzoate/toluate 1,2-dioxygenase subunit beta: benB; benzoate/toluate 1,2-dioxygenase reductase component: benC.
- 3,4-Dihydroxybenzoate => 3-Carboxy-cis,cis-muconate. 3,4-Dihydroxybenzoate + Oxygen <=> 3-Carboxy-cis,cis-muconate (R01631, EC 1.13.11.3). Catalysed by protocatechuate 3,4-dioxygenase, alpha subunit: pcaG (P0M12_08350); protocatechuate 3,4-dioxygenase, beta subunit: pcaH (P0M12_08345).
- 3-Carboxy-cis,cis-muconate => 2-Carboxy-2,5-dihydro-5-oxofuran-2-acetate. 2-Carboxy-2,5-dihydro-5-oxofuran-2-acetate <=> 3-Carboxy-cis,cis-muconate (R03307, EC 5.5.1.2). Catalysed by 3-carboxy-cis,cis-muconate cycloisomerase: pcaB (P0M12_08355).
- 2-Carboxy-2,5-dihydro-5-oxofuran-2-acetate => 2-Oxo-2,3-dihydrofuran-5-acetate. 2-Carboxy-2,5-dihydro-5-oxofuran-2-acetate <=> 2-Oxo-2,3-dihydrofuran-5-acetate + CO2 (R03470, EC 4.1.1.44). Catalysed by 3-oxoadipate enol-lactonase / 4-carboxymuconolactone decarboxylase: pcaD.
- Benzoate => (1R,6S)-1,6-Dihydroxycyclohexa-2,4-diene-1-carboxylate. Benzoate + NADPH + H+ + Oxygen <=> (1R,6S)-1,6-Dihydroxycyclohexa-2,4-diene-1-carboxylate + NADP+ (R05622, EC 1.14.12.10). Catalysed by benzoate/toluate 1,2-dioxygenase subunit alpha: benA; benzoate/toluate 1,2-dioxygenase subunit beta: benB; benzoate/toluate 1,2-dioxygenase reductase component: benC.
- 3-Hydroxybenzaldehyde => 3-Hydroxybenzoate. 3-Hydroxybenzaldehyde + NAD+ + H2O <=> 3-Hydroxybenzoate + NADH + H+ (R07667, EC 1.2.1.28). Catalysed by benzaldehyde dehydrogenase (NAD): P0M12_09915.
- 3-(2,3-Dihydroxyphenyl)propanoate => 2-Hydroxy-6-oxonona-2,4-diene-1,9-dioate. 3-(2,3-Dihydroxyphenyl)propanoate + Oxygen <=> 2-Hydroxy-6-oxonona-2,4-diene-1,9-dioate (R04376, EC 1.13.11.16). Catalysed by 2,3-dihydroxyphenylpropionate 1,2-dioxygenase: P0M12_13905.
- 2-Fluorobenzoate => 6-Fluorocyclohexadiene-cis,cis-1,2-diol-1-carboxylate. 2-Fluorobenzoate + NADH + H+ + Oxygen <=> 6-Fluorocyclohexadiene-cis,cis-1,2-diol-1-carboxylate + NAD+ (R08101, EC 1.14.12.10). Catalysed by benzoate/toluate 1,2-dioxygenase subunit alpha: benA; benzoate/toluate 1,2-dioxygenase subunit beta: benB; benzoate/toluate 1,2-dioxygenase reductase component: benC.
- 3-Fluorobenzoate => 5-Fluorocyclohexadiene-cis,cis-1,2-diol-1-carboxylate. 3-Fluorobenzoate + NADH + H+ + Oxygen <=> 5-Fluorocyclohexadiene-cis,cis-1,2-diol-1-carboxylate + NAD+ (R08109, EC 1.14.12.10). Catalysed by benzoate/toluate 1,2-dioxygenase subunit alpha: benA; benzoate/toluate 1,2-dioxygenase subunit beta: benB; benzoate/toluate 1,2-dioxygenase reductase component: benC.
- 4-Fluorobenzoate => 4-Fluorocyclohexadiene-cis,cis-1,2-diol-1-carboxylate. 4-Fluorobenzoate + NADH + H+ + Oxygen <=> 4-Fluorocyclohexadiene-cis,cis-1,2-diol-1-carboxylate + NAD+ (R08110, EC 1.14.12.10). Catalysed by benzoate/toluate 1,2-dioxygenase subunit alpha: benA; benzoate/toluate 1,2-dioxygenase subunit beta: benB; benzoate/toluate 1,2-dioxygenase reductase component: benC.

## Modules complete in this genome
- Benzoate degradation, benzoate => catechol / methylbenzoate => methylcatechol (M00551)
